# Thiamine metabolism - Vibrio cholerae O1 2012EL-2176
KEGG pathway vcq00730
Organism: Vibrio cholerae O1 2012EL-2176 (Prokaryotes > Bacteria > other Gammaproteobacteria > Vibrio)
The steps and any description are KEGG's general ones. This genome's genes are matched to them by orthology.
Class: Metabolism > Metabolism of cofactors and vitamins

[Thiamine biosynthesis, prokaryotes, AIR (+ DXP/tyrosine) => TMP/TPP (module M00127, complete in this genome)]
(1) Sulfur-carrier protein => Adenylyl-[sulfur-carrier protein]. Sulfur-carrier protein + ATP <=> Adenylyl-[sulfur-carrier protein] + Diphosphate (R07459, EC 2.7.7.73). Catalysed by sulfur carrier protein ThiS adenylyltransferase: EN18_17215.
(2) Adenylyl-[sulfur-carrier protein] => Thiocarboxy-[sulfur-carrier protein]. [Enzyme]-S-sulfanylcysteine + Adenylyl-[sulfur-carrier protein] + Reduced acceptor <=> AMP + Thiocarboxy-[sulfur-carrier protein] + [Enzyme]-cysteine + Acceptor (R07461, EC 2.8.1.4). Catalysed by tRNA uracil 4-sulfurtransferase: EN18_07815.
(3) New starting compound: L-Tyrosine => Iminoglycine. L-Tyrosine + S-Adenosyl-L-methionine + Reduced acceptor <=> Iminoglycine + 4-Cresol + 5'-Deoxyadenosine + L-Methionine + Acceptor (R10246, EC 4.1.99.19). Catalysed by 2-iminoacetate synthase: thiH (EN18_17200).
(4) 1-Deoxy-D-xylulose 5-phosphate + Iminoglycine + Thiocarboxy-[sulfur-carrier protein] => 2-[(2R,5Z)-2-Carboxy-4-methylthiazol-5(2H)-ylidene]ethyl phosphate. 1-Deoxy-D-xylulose 5-phosphate + Iminoglycine + Thiocarboxy-[sulfur-carrier protein] <=> 2-[(2R,5Z)-2-Carboxy-4-methylthiazol-5(2H)-ylidene]ethyl phosphate + Sulfur-carrier protein + 2 H2O (R10247, EC 2.8.1.10). Catalysed by thiazole synthase: EN18_17205.
(5) 2-[(2R,5Z)-2-Carboxy-4-methylthiazol-5(2H)-ylidene]ethyl phosphate => 2-(2-Carboxy-4-methylthiazol-5-yl)ethyl phosphate. Reaction R09977. No gene is listed for this step.
(6) New starting compound: Aminoimidazole ribotide => 4-Amino-2-methyl-5-(phosphooxymethyl)pyrimidine. Aminoimidazole ribotide + S-Adenosyl-L-methionine <=> 4-Amino-2-methyl-5-(phosphooxymethyl)pyrimidine + 5'-Deoxyadenosine + L-Methionine + Formate + CO (R03472, EC 4.1.99.17). Catalysed by phosphomethylpyrimidine synthase: EN18_17225.
(7) 4-Amino-2-methyl-5-(phosphooxymethyl)pyrimidine => 4-Amino-5-hydroxymethyl-2-methylpyrimidine diphosphate. ATP + 4-Amino-2-methyl-5-(phosphooxymethyl)pyrimidine <=> ADP + 4-Amino-5-hydroxymethyl-2-methylpyrimidine diphosphate (R04509, EC 2.7.4.7). Catalysed by hydroxymethylpyrimidine/phosphomethylpyrimidine kinase: EN18_09765.
(8) 4-Amino-5-hydroxymethyl-2-methylpyrimidine diphosphate + 2-(2-Carboxy-4-methylthiazol-5-yl)ethyl phosphate => Thiamin monophosphate. 4-Amino-5-hydroxymethyl-2-methylpyrimidine diphosphate + 2-(2-Carboxy-4-methylthiazol-5-yl)ethyl phosphate <=> Thiamin monophosphate + Diphosphate + CO2 (R10712, EC 2.5.1.3). Catalysed by thiamine-phosphate pyrophosphorylase: EN18_17220.
(9) Thiamin monophosphate => Thiamin diphosphate. ATP + Thiamin monophosphate <=> ADP + Thiamin diphosphate (R00617, EC 2.7.4.16). Catalysed by thiamine-monophosphate kinase: EN18_14420.

[Thiamine salvage pathway, HMP/HET => TMP (module M00899, partly present)]
(1) 5-(2-Hydroxyethyl)-4-methylthiazole => 4-Methyl-5-(2-phosphooxyethyl)thiazole. Reaction R04448. No gene is listed for this step.
(2) New starting compound: 4-Amino-5-hydroxymethyl-2-methylpyrimidine => 4-Amino-2-methyl-5-(phosphooxymethyl)pyrimidine. ATP + 4-Amino-5-hydroxymethyl-2-methylpyrimidine <=> ADP + 4-Amino-2-methyl-5-(phosphooxymethyl)pyrimidine (R03471, EC 2.7.1.49). Catalysed by hydroxymethylpyrimidine/phosphomethylpyrimidine kinase: EN18_09765.
(3) 4-Amino-2-methyl-5-(phosphooxymethyl)pyrimidine => 4-Amino-5-hydroxymethyl-2-methylpyrimidine diphosphate. Reaction R04509 (EN18_09765), as in step 7 of module M00127.
(4) 4-Amino-5-hydroxymethyl-2-methylpyrimidine diphosphate + 4-Methyl-5-(2-phosphooxyethyl)thiazole => Thiamin monophosphate. 4-Amino-5-hydroxymethyl-2-methylpyrimidine diphosphate + 4-Methyl-5-(2-phosphooxyethyl)thiazole <=> Diphosphate + Thiamin monophosphate (R03223, EC 2.5.1.3). Catalysed by thiamine-phosphate pyrophosphorylase: EN18_17220.

[Further reactions]
Thiamin monophosphate => Thiamine. Thiamin monophosphate + H2O <=> Thiamine + Orthophosphate (R02135, EC 3.1.3.100). Catalysed by ribosome biogenesis GTPase / thiamine phosphate phosphatase: EN18_18590.
Thiamin diphosphate => Thiamin monophosphate. Thiamin diphosphate + H2O <=> Thiamin monophosphate + Orthophosphate (R00615, EC 3.6.1.-). Catalysed by ribosome biogenesis GTPase / thiamine phosphate phosphatase: EN18_18590.
Thiamin diphosphate => Thiamin triphosphate. Thiamin diphosphate + ADP <=> Thiamin triphosphate + AMP (R11319, EC 2.7.4.3). Catalysed by adenylate kinase: EN18_08265.
D-Glyceraldehyde 3-phosphate + Pyruvate => 1-Deoxy-D-xylulose 5-phosphate. Pyruvate + D-Glyceraldehyde 3-phosphate <=> 1-Deoxy-D-xylulose 5-phosphate + CO2 (R05636, EC 2.2.1.7). Catalysed by 1-deoxy-D-xylulose-5-phosphate synthase: EN18_07790.
[Enzyme]-cysteine + L-Cysteine => [Enzyme]-S-sulfanylcysteine. [Enzyme]-cysteine + L-Cysteine <=> [Enzyme]-S-sulfanylcysteine + L-Alanine (R07460, EC 2.8.1.7). Catalysed by cysteine desulfurase: EN18_07125.

[Modules complete in this genome]
Thiamine biosynthesis, prokaryotes, AIR (+ DXP/tyrosine) => TMP/TPP (M00127)
